Cardiolipin Biosynthesis CL(8:0/15:0/21:0/a-21:0) (SMP0678048)

Organism: Rattus norvegicus
Category: Metabolite Pathway / Metabolic
Propagated by homology from SMP0231776

Description
Cardiolipin (CL) is an important component of the inner mitochondrial membrane where it constitutes about 20% of the total lipid composition. It is essential for the optimal function of numerous enzymes that are involved in mitochondrial energy metabolism (Wikipedia). Cardiolipin biosynthesis occurs mainly in the mitochondria, but there also exists an alternative synthesis route for CDP-diacylglycerol that takes place in the endoplasmic reticulum. This second route may supplement this pathway. All membrane-localized enzymes are coloured dark green in the image. First, dihydroxyacetone phosphate (or glycerone phosphate) from glycolysis is used by the cytosolic enzyme glycerol-3-phosphate dehydrogenase [NAD(+)] to synthesize sn-glycerol 3-phosphate. Second, the mitochondrial outer membrane enzyme glycerol-3-phosphate acyltransferase esterifies an acyl-group to the sn-1 position of sn-glycerol 3-phosphate to form 1-acyl-sn-glycerol 3-phosphate (lysophosphatidic acid or LPA). Third, the enzyme 1-acyl-sn-glycerol-3-phosphate acyltransferase converts LPA into phosphatidic acid (PA or 1,2-diacyl-sn-glycerol 3-phosphate) by esterifying an acyl-group to the sn-2 position of the glycerol backbone. PA is then transferred to the inner mitochondrial membrane to continue cardiolipin synthesis. Fourth, magnesium-dependent phosphatidate cytidylyltransferase catalyzes the conversion of PA into CDP-diacylglycerol. Fifth, CDP-diacylglycerol--glycerol-3-phosphate 3-phosphatidyltransferase synthesizes phosphatidylglycerophosphate (PGP). Sixth, phosphatidylglycerophosphatase and protein-tyrosine phosphatase dephosphorylates PGP to form phosphatidylglycerol (PG). Last, cardiolipin synthase catalyzes the synthesis of cardiolipin by transferring a phosphatidyl group from a second CDP-diacylglycerol to PG. It requires a divalent metal cation cofactor.

References
PMID 15057822, PMID 22673903, PMID 15489334, PMID 15632090